Cardiolipin Biosynthesis CL(a-13:0/i-18:0/a-17:0/a-25:0) (SMP0047250, PW048156)

Organism: Homo sapiens
Category: Disease

Steps:
1. NADH + Dihydroxyacetone phosphate + Hydrogen Ion => NAD + Glycerol 3-phosphate; catalyst: Glycerol-3-phosphate dehydrogenase [NAD(+)], cytoplasmic (GPD1)
2. Anteisotridecanoyl-CoA + Glycerol 3-phosphate => Coenzyme A + LPA(a-13:0/0:0); catalyst: Glycerol-3-phosphate acyltransferase 1, mitochondrial (GPAM)
3. Isooctadecanoyl-CoA + LPA(a-13:0/0:0) => Coenzyme A + PA(a-13:0/i-18:0); catalyst: 1-acyl-sn-glycerol-3-phosphate acyltransferase epsilon (AGPAT5)
4. Cytidine triphosphate + PA(a-13:0/i-18:0) => CDP-DG(a-13:0/i-18:0) + Pyrophosphate; catalyst: Phosphatidate cytidylyltransferase 2 (CDS2); EC 2.7.7.41
5. CDP-DG(a-13:0/i-18:0) + Glycerol 3-phosphate => Cytidine monophosphate + PGP(a-13:0/i-18:0); catalyst: CDP-diacylglycerol--glycerol-3-phosphate 3-phosphatidyltransferase, mitochondrial (PGS1); EC 2.7.8.5
6. Water + PGP(a-13:0/i-18:0) => PG(a-13:0/i-18:0) + Phosphate; catalyst: Phosphatidylglycerophosphatase and protein-tyrosine phosphatase 1 (PTPMT1)
7. PG(a-13:0/i-18:0) + CDP-DG(a-17:0/a-25:0) => Cytidine monophosphate + CL(a-13:0/i-18:0/a-17:0/a-25:0); catalyst: Cardiolipin synthase (CRLS1)

Linked pathways:
Glycolysis via Dihydroxyacetone phosphate

Proteins:
Phosphatidate cytidylyltransferase 2 (CDS2, O95674); Cardiolipin synthase (CRLS1, Q9UJA2); CDP-diacylglycerol--glycerol-3-phosphate 3-phosphatidyltransferase, mitochondrial (PGS1, Q32NB8); Glycerol-3-phosphate acyltransferase 1, mitochondrial (GPAM, Q9HCL2); Glycerol-3-phosphate dehydrogenase [NAD(+)], cytoplasmic (GPD1, P21695); Phosphatidylglycerophosphatase and protein-tyrosine phosphatase 1 (PTPMT1, Q8WUK0); 1-acyl-sn-glycerol-3-phosphate acyltransferase epsilon (AGPAT5, Q9NUQ2)

Metabolites:
Anteisotridecanoyl-CoA; CDP-DG(a-13:0/i-18:0); CDP-DG(a-17:0/a-25:0); CL(a-13:0/i-18:0/a-17:0/a-25:0); Coenzyme A; Cytidine monophosphate; Cytidine triphosphate; Dihydroxyacetone phosphate; Glycerol 3-phosphate; Hydrogen Ion; Isooctadecanoyl-CoA; LPA(a-13:0/0:0); NAD; NADH; PA(a-13:0/i-18:0); PG(a-13:0/i-18:0); PGP(a-13:0/i-18:0); Phosphate; Pyrophosphate; Water

Summary:
Cardiolipin (CL) is an important component of the inner mitochondrial membrane where it constitutes about 20% of the total lipid composition. It is essential for the optimal function of numerous enzymes that are involved in mitochondrial energy metabolism. (Wikipedia) Cardiolipin biosynthesis occurs mainly in the mitochondria, but there also exists an alternative synthesis route for CDP-diacylglycerol that takes place in the endoplasmic reticulum. This second route may supplement this pathway. All membrane-localized enzymes are coloured dark green in the image. First, dihydroxyacetone phosphate (or glycerone phosphate) from glycolysis is used by the cytosolic enzyme glycerol-3-phosphate dehydrogenase [NAD(+)] to synthesize sn-glycerol 3-phosphate. Second, the mitochondrial outer membrane enzyme glycerol-3-phosphate acyltransferase esterifies an acyl-group to the sn-1 position of sn-glycerol 3-phosphate to form 1-acyl-sn-glycerol 3-phosphate (lysophosphatidic acid or LPA). Third, the enzyme 1-acyl-sn-glycerol-3-phosphate acyltransferase converts LPA into phosphatidic acid (PA or 1,2-diacyl-sn-glycerol 3-phosphate) by esterifying an acyl-group to the sn-2 position of the glycerol backbone. PA is then transferred to the inner mitochondrial membrane to continue cardiolipin synthesis. Fourth, magnesium-dependent phosphatidate cytidylyltransferase catalyzes the conversion of PA into CDP-diacylglycerol. Fifth, CDP-diacylglycerol--glycerol-3-phosphate 3-phosphatidyltransferase synthesizes phosphatidylglycerophosphate (PGP). Sixth, phosphatidylglycerophosphatase and protein-tyrosine phosphatase dephosphorylates PGP to form phosphatidylglycerol (PG). Last, cardiolipin synthase catalyzes the synthesis of cardiolipin by transferring a phosphatidyl group from a second CDP-diacylglycerol to PG. It requires a divalent metal cation cofactor. Newly synthesized cardiolipins undergo remodeling, a process carried out by the enzyme tafazzin. A mutated tafazzin gene disrupts this post-synthetic remodeling and causes Barth syndrome (BTHS), an X-linked human disease (PMID: 16973164). BTHS patients seem to lack acyl specificity and consequently, many potential cardiolipin species can exist (PMID: 16226238).

References:
PMID 16678169, PMID 21173190, PMID 22409430, PMID 18238778, PMID 16460752, PMID 24549054, PMID 7772607, PMID 14702039, PMID 17974005